Tropane, piperidine and pyridine alkaloid biosynthesis in Haemophilus influenzae F3047
Subsystem of Path2Models BMID000000141952, a genome-scale metabolic model of Haemophilus influenzae F3047. It holds 2 reactions and 2 genes.
The model assigns no subsystems; reactions are grouped by the KEGG pathway of their KEGG reaction, so a group may be only a fragment of its pathway. Arrows are two-way because the pipeline did not curate directions.

reaction | equation | compartment | EC | gene rule | PMID
MNXR32168_i: L-Phenylalanine:2-oxoglutarate aminotransferase | 2-oxoglutarate + L-phenylalanine <=> keto-phenylpyruvate + L-glutamate | intracellular | 2.6.1.1, 2.6.1.24, 2.6.1.42, 2.6.1.5, 2.6.1.57, 2.6.1.58, 2.6.1.60, 2.6.1.7, 2.6.1.9 | HICON_01280 or HICON_09440 | -
MNXR8072_i: L-phenylalanine:pyruvate aminotransferase | pyruvate + L-phenylalanine <=> keto-phenylpyruvate + L-alanine zwitterion | intracellular | 2.6.1.58 | HICON_01280 or HICON_09440 | -

Genes: HICON_01280, HICON_09440